# Biosynthesis of secondary metabolites - Streptomyces coelicolor (part 1 of 4)
KEGG pathway sco01110
Organism: Streptomyces coelicolor (Prokaryotes > Bacteria > Actinomycetota > Streptomyces)
Derived from the reference map by orthology, which does not show that the pathway is active here.
Class: Pathway map

Undecylprodigiosin biosynthesis, L-proline => undecylprodigiosin (module M00838, complete in this genome):
1) L-Proline <=> L-Prolyl-[pcp]. L-Proline + Peptidyl-carrier protein + ATP <=> L-Prolyl-[pcp] + AMP + Diphosphate (R06746, EC 6.2.1.53). Catalysed by L-proline---[L-prolyl-carrier protein] ligase: St3F7.11 (SCO5891); peptidyl carrier protein: SC3F7.09 (SCO5889).
2) L-Prolyl-[pcp] <=> Pyrrole-2-carbonyl-[pcp]. L-Prolyl-[pcp] + 2 Electron-transferring flavoprotein <=> Pyrrole-2-carbonyl-[pcp] + 2 Reduced electron-transferring flavoprotein (R06747, EC 1.3.8.14). Catalysed by L-prolyl-PCP dehydrogenase: redW (SCO5879).
3) Pyrrole-2-carbonyl-[pcp] <=> Pyrrolyl-2-carboxyl-S-[acyl-carrier protein]. Pyrrole-2-carbonyl-[pcp] + Acyl-carrier protein <=> Pyrrolyl-2-carboxyl-S-[acyl-carrier protein] + Peptidyl-carrier protein (R11665, EC 2.3.1.-). Catalysed by beta-ketoacyl ACP synthase: redX (SCO5878).
4) Pyrrolyl-2-carboxyl-S-[acyl-carrier protein] <=> 4-Hydroxy-2,2'-bipyrrole-5-methanol. Pyrrolyl-2-carboxyl-S-[acyl-carrier protein] + Malonyl-CoA + L-Serine <=> 4-Hydroxy-2,2'-bipyrrole-5-methanol + CoA + Acyl-carrier protein + 2 CO2 + H2O (R11667). Catalysed by 4-hydroxy-2,2'-bipyrrole-5-methanol synthase: SC3F7.10 (SCO5890).
5) 4-Hydroxy-2,2'-bipyrrole-5-methanol <=> 4-Hydroxy-2,2'-bipyrrole-5-carbaldehyde. 4-Hydroxy-2,2'-bipyrrole-5-methanol + NADP+ <=> 4-Hydroxy-2,2'-bipyrrole-5-carbaldehyde + NADPH + H+ (R11668). Catalysed by 4-hydroxy-2,2'-bipyrrole-5-methanol dehydrogenase: SC3F7.02c (SCO5882). Alternatively: 4-Hydroxy-2,2'-bipyrrole-5-methanol + NAD+ <=> 4-Hydroxy-2,2'-bipyrrole-5-carbaldehyde + NADH + H+ (R11669). Catalysed by 4-hydroxy-2,2'-bipyrrole-5-methanol dehydrogenase: SC3F7.02c.
6) 4-Hydroxy-2,2'-bipyrrole-5-carbaldehyde <=> 4-Methoxy-2,2'-bipyrrole-5-carbaldehyde. 4-Hydroxy-2,2'-bipyrrole-5-carbaldehyde + S-Adenosyl-L-methionine <=> 4-Methoxy-2,2'-bipyrrole-5-carbaldehyde + S-Adenosyl-L-homocysteine (R11670, EC 2.1.1.-). Catalysed by 4-hydroxy-2,2'-bipyrrole-5-carbaldehyde O-methyltransferase: SC3F7.15 (SCO5895).
7) New starting compound: Dodecanoyl-[acyl-carrier protein] <=> Dodecanoic acid. Dodecanoyl-[acyl-carrier protein] + H2O <=> Acyl-carrier protein + Dodecanoic acid (R04014, EC 3.1.2.14, 3.1.2.21). Catalysed by thioesterase: SC3F7.14 (SCO5894).
8) Dodecanoic acid <=> 4-Keto-2-undecylpyrroline. Dodecanoic acid + Malonyl-CoA + Glycine <=> 4-Keto-2-undecylpyrroline + 2 H2O + 2 CO2 + CoA (R11664). Catalysed by polyketide synthase: SC3F7.12 (SCO5892).
9) 4-Keto-2-undecylpyrroline <=> 2-Undecylpyrrole. 4-Keto-2-undecylpyrroline + NADPH + H+ <=> 2-Undecylpyrrole + NADP+ + H2O (R11663). Catalysed by oxidoreductase: SC3F7.13 (SCO5893). Alternatively: 4-Keto-2-undecylpyrroline + NADH + H+ <=> 2-Undecylpyrrole + NAD+ + H2O (R11666). Catalysed by oxidoreductase: SC3F7.13.
10) 4-Methoxy-2,2'-bipyrrole-5-carbaldehyde + 2-Undecylpyrrole <=> Undecylprodigiosin. 4-Methoxy-2,2'-bipyrrole-5-carbaldehyde + 2-Undecylpyrrole + ATP <=> Undecylprodigiosin + ADP + Orthophosphate (R11673). Catalysed by prodigiosin/undecylprodigiosin synthetase: SC3F7.16 (SCO5896).

Valine/isoleucine biosynthesis, pyruvate => valine / 2-oxobutanoate => isoleucine (module M00019, complete in this genome):
1) Pyruvate <=> (S)-2-Acetolactate. (S)-2-Acetolactate + CO2 <=> 2 Pyruvate (R00226, EC 2.2.1.6). Catalysed by acetolactate synthase I/II/III large subunit: SCC57A.40c (SCO2769), SC8D9.24 (SCO5512); acetolactate synthase I/III small subunit: SC8D9.25 (SCO5513).
2) (S)-2-Acetolactate <=> 3-Hydroxy-3-methyl-2-oxobutanoic acid (R05071, EC 1.1.1.86). Catalysed by ketol-acid reductoisomerase: SC8D9.26 (SCO5514), SC9A4.16c (SCO7154).
3) 3-Hydroxy-3-methyl-2-oxobutanoic acid <=> (R)-2,3-Dihydroxy-3-methylbutanoate. (R)-2,3-Dihydroxy-3-methylbutanoate + NADP+ <=> 3-Hydroxy-3-methyl-2-oxobutanoic acid + NADPH + H+ (R04440, EC 1.1.1.86). Catalysed by ketol-acid reductoisomerase: SC8D9.26, SC9A4.16c.
  Alternative to steps 2-3: (S)-2-Acetolactate => (R)-2,3-Dihydroxy-3-methylbutanoate. (R)-2,3-Dihydroxy-3-methylbutanoate + NADP+ <=> (S)-2-Acetolactate + NADPH + H+ (R04439, EC 1.1.1.86). Catalysed by ketol-acid reductoisomerase: SC8D9.26, SC9A4.16c.
4) (R)-2,3-Dihydroxy-3-methylbutanoate <=> 3-Methyl-2-oxobutanoic acid. (R)-2,3-Dihydroxy-3-methylbutanoate <=> 3-Methyl-2-oxobutanoic acid + H2O (R04441, EC 4.2.1.9). Catalysed by dihydroxy-acid dehydratase: SCE7.12c (SCO3345).
5) 3-Methyl-2-oxobutanoic acid <=> L-Valine. L-Valine + 2-Oxoglutarate <=> 3-Methyl-2-oxobutanoic acid + L-Glutamate (R01214, EC 2.6.1.42). Catalysed by branched-chain amino acid aminotransferase: SCL11.02c (SCO1546), ilvE (SCO5523).
6) New starting compound: 2-Oxobutanoate <=> (S)-2-Aceto-2-hydroxybutanoate. Pyruvate + 2-Oxobutanoate <=> (S)-2-Aceto-2-hydroxybutanoate + CO2 (R08648, EC 2.2.1.6). Catalysed by acetolactate synthase I/II/III large subunit: SCC57A.40c, SC8D9.24; acetolactate synthase I/III small subunit: SC8D9.25.
7) (S)-2-Aceto-2-hydroxybutanoate <=> (R)-3-Hydroxy-3-methyl-2-oxopentanoate (R05069, EC 1.1.1.86). Catalysed by ketol-acid reductoisomerase: SC8D9.26, SC9A4.16c.
8) (R)-3-Hydroxy-3-methyl-2-oxopentanoate <=> (R)-2,3-Dihydroxy-3-methylpentanoate. (R)-2,3-Dihydroxy-3-methylpentanoate + NADP+ <=> (R)-3-Hydroxy-3-methyl-2-oxopentanoate + NADPH + H+ (R05068, EC 1.1.1.86). Catalysed by ketol-acid reductoisomerase: SC8D9.26, SC9A4.16c.
9) (R)-2,3-Dihydroxy-3-methylpentanoate <=> (S)-3-Methyl-2-oxopentanoic acid. (R)-2,3-Dihydroxy-3-methylpentanoate <=> (S)-3-Methyl-2-oxopentanoic acid + H2O (R05070, EC 4.2.1.9). Catalysed by dihydroxy-acid dehydratase: SCE7.12c.
10) (S)-3-Methyl-2-oxopentanoic acid <=> L-Isoleucine. L-Isoleucine + 2-Oxoglutarate <=> (S)-3-Methyl-2-oxopentanoic acid + L-Glutamate (R02199, EC 2.6.1.42). Catalysed by branched-chain amino acid aminotransferase: SCL11.02c, ilvE.

Histidine biosynthesis, PRPP => histidine (module M00026, complete in this genome):
1) 5-Phospho-alpha-D-ribose 1-diphosphate <=> 1-(5-Phospho-D-ribosyl)-ATP. 1-(5-Phospho-D-ribosyl)-ATP + Diphosphate <=> ATP + 5-Phospho-alpha-D-ribose 1-diphosphate (R01071, EC 2.4.2.17). Catalysed by ATP phosphoribosyltransferase: SC6D7A.01c (SCO1438).
2) 1-(5-Phospho-D-ribosyl)-ATP <=> Phosphoribosyl-AMP. 1-(5-Phospho-D-ribosyl)-ATP + H2O <=> Phosphoribosyl-AMP + Diphosphate (R04035, EC 3.6.1.31). Catalysed by phosphoribosyl-ATP pyrophosphohydrolase: SC6D7A.02c (SCO1439).
3) Phosphoribosyl-AMP <=> 5-(5-Phospho-D-ribosylaminoformimino)-1-(5-phosphoribosyl)-imidazole-4-carboxamide. Phosphoribosyl-AMP + H2O <=> 5-(5-Phospho-D-ribosylaminoformimino)-1-(5-phosphoribosyl)-imidazole-4-carboxamide (R04037, EC 3.5.4.19). Catalysed by phosphoribosyl-AMP cyclohydrolase: SC4G6.13c (SCO2044).
4) 5-(5-Phospho-D-ribosylaminoformimino)-1-(5-phosphoribosyl)-imidazole-4-carboxamide <=> N-(5'-Phospho-D-1'-ribulosylformimino)-5-amino-1-(5''-phospho-D-ribosyl)-4-imidazolecarboxamide (R04640, EC 5.3.1.16). Catalysed by phosphoribosyl isomerase A: SC4G6.19c (SCO2050).
5) N-(5'-Phospho-D-1'-ribulosylformimino)-5-amino-1-(5''-phospho-D-ribosyl)-4-imidazolecarboxamide <=> D-erythro-1-(Imidazol-4-yl)glycerol 3-phosphate. N-(5'-Phospho-D-1'-ribulosylformimino)-5-amino-1-(5''-phospho-D-ribosyl)-4-imidazolecarboxamide + L-Glutamine <=> D-erythro-1-(Imidazol-4-yl)glycerol 3-phosphate + 1-(5'-Phosphoribosyl)-5-amino-4-imidazolecarboxamide + L-Glutamate (R04558, EC 4.3.2.10). Catalysed by imidazole glycerol-phosphate synthase subunit HisF: SC4G6.17c (SCO2048); imidazole glycerol-phosphate synthase subunit HisH: SC4G6.20c (SCO2051).
6) D-erythro-1-(Imidazol-4-yl)glycerol 3-phosphate <=> 3-(Imidazol-4-yl)-2-oxopropyl phosphate. D-erythro-1-(Imidazol-4-yl)glycerol 3-phosphate <=> 3-(Imidazol-4-yl)-2-oxopropyl phosphate + H2O (R03457, EC 4.2.1.19). Catalysed by imidazoleglycerol-phosphate dehydratase: SC4G6.21c (SCO2052).
7) 3-(Imidazol-4-yl)-2-oxopropyl phosphate <=> L-Histidinol phosphate. L-Histidinol phosphate + 2-Oxoglutarate <=> 3-(Imidazol-4-yl)-2-oxopropyl phosphate + L-Glutamate (R03243, EC 2.6.1.9). Catalysed by histidinol-phosphate aminotransferase: SCI39.06 (SCO1859), SC4G6.22c (SCO2053), SCD78.11 (SCO3944).
8) L-Histidinol phosphate <=> L-Histidinol. L-Histidinol phosphate + H2O <=> L-Histidinol + Orthophosphate (R03013, EC 3.1.3.15). Catalysed by histidinol-phosphatase: SC7E4.05c (SCO5208).
9) L-Histidinol <=> L-Histidinal. L-Histidinol + NAD+ <=> L-Histidinal + NADH + H+ (R03012, EC 1.1.1.23). Catalysed by histidinol dehydrogenase: SC4G6.23c (SCO2054).
10) L-Histidinal <=> L-Histidine. L-Histidinal + H2O + NAD+ <=> L-Histidine + NADH + H+ (R01163, EC 1.1.1.23). Catalysed by histidinol dehydrogenase: SC4G6.23c.

C5 isoprenoid biosynthesis, non-mevalonate pathway (module M00096, complete in this genome):
1) D-Glyceraldehyde 3-phosphate + Pyruvate <=> 1-Deoxy-D-xylulose 5-phosphate. Pyruvate + D-Glyceraldehyde 3-phosphate <=> 1-Deoxy-D-xylulose 5-phosphate + CO2 (R05636, EC 2.2.1.7). Catalysed by 1-deoxy-D-xylulose-5-phosphate synthase: SC7B7.10 (SCO6013), SC6A5.17 (SCO6768).
2) 1-Deoxy-D-xylulose 5-phosphate <=> 2-C-Methyl-D-erythritol 4-phosphate. 2-C-Methyl-D-erythritol 4-phosphate + NADP+ <=> 1-Deoxy-D-xylulose 5-phosphate + NADPH + H+ (R05688, EC 1.1.1.267). Catalysed by 1-deoxy-D-xylulose-5-phosphate reductoisomerase: SC5H4.18 (SCO5694).
3) 2-C-Methyl-D-erythritol 4-phosphate <=> 4-(Cytidine 5'-diphospho)-2-C-methyl-D-erythritol. 2-C-Methyl-D-erythritol 4-phosphate + CTP <=> 4-(Cytidine 5'-diphospho)-2-C-methyl-D-erythritol + Diphosphate (R05633, EC 2.7.7.60). Catalysed by 2-C-methyl-D-erythritol 4-phosphate cytidylyltransferase: SCD8A.06 (SCO4233).
4) 4-(Cytidine 5'-diphospho)-2-C-methyl-D-erythritol <=> 2-Phospho-4-(cytidine 5'-diphospho)-2-C-methyl-D-erythritol. 4-(Cytidine 5'-diphospho)-2-C-methyl-D-erythritol + ATP <=> 2-Phospho-4-(cytidine 5'-diphospho)-2-C-methyl-D-erythritol + ADP (R05634, EC 2.7.1.148). Catalysed by 4-diphosphocytidyl-2-C-methyl-D-erythritol kinase: SCE66.27c (SCO3148).
5) 2-Phospho-4-(cytidine 5'-diphospho)-2-C-methyl-D-erythritol <=> 2-C-Methyl-D-erythritol 2,4-cyclodiphosphate. 2-Phospho-4-(cytidine 5'-diphospho)-2-C-methyl-D-erythritol <=> 2-C-Methyl-D-erythritol 2,4-cyclodiphosphate + CMP (R05637, EC 4.6.1.12). Catalysed by 2-C-methyl-D-erythritol 2,4-cyclodiphosphate synthase: SCD8A.07 (SCO4234).
6) 2-C-Methyl-D-erythritol 2,4-cyclodiphosphate <=> 1-Hydroxy-2-methyl-2-butenyl 4-diphosphate. 2-C-Methyl-D-erythritol 2,4-cyclodiphosphate + 2 Reduced ferredoxin <=> 1-Hydroxy-2-methyl-2-butenyl 4-diphosphate + H2O + 2 Oxidized ferredoxin (R08689, EC 1.17.7.1). Catalysed by (E)-4-hydroxy-3-methylbut-2-enyl-diphosphate synthase: SC5H4.20 (SCO5696), SC6A5.16 (SCO6767). Alternatively: 1-Hydroxy-2-methyl-2-butenyl 4-diphosphate + H2O + Oxidized flavodoxin <=> 2-C-Methyl-D-erythritol 2,4-cyclodiphosphate + Reduced flavodoxin (R10859, EC 1.17.7.3). Catalysed by (E)-4-hydroxy-3-methylbut-2-enyl-diphosphate synthase: SC5H4.20, SC6A5.16.
7) 1-Hydroxy-2-methyl-2-butenyl 4-diphosphate <=> Isopentenyl diphosphate. 1-Hydroxy-2-methyl-2-butenyl 4-diphosphate + 2 Reduced ferredoxin + 2 H+ <=> Isopentenyl diphosphate + 2 Oxidized ferredoxin + H2O (R05884, EC 1.17.7.4). Catalysed by 4-hydroxy-3-methylbut-2-en-1-yl diphosphate reductase: SCK7.31 (SCO5058).
8) Isopentenyl diphosphate <=> Dimethylallyl diphosphate (R01123, EC 5.3.3.2). Catalysed by isopentenyl-diphosphate Delta-isomerase: SC5F2A.33c (SCO6750).

Type II polyketide backbone biosynthesis, acyl-CoA + malonyl-CoA => polyketide (module M00778, complete in this genome):
1) Malonyl-CoA <=> 3,5,7,9,11,13,15-Heptaoxo-hexadecanoyl-[acp]. 8 Malonyl-CoA + Acyl-carrier protein <=> 3,5,7,9,11,13,15-Heptaoxo-hexadecanoyl-[acp] + 8 CO2 + 8 CoA (R09258, EC 2.3.1.-). Catalysed by minimal PKS ketosynthase (KS/KS alpha): SCBAC28G1.13 (SCO5087); minimal PKS chain-length factor (CLF/KS beta): SCBAC28G1.14 (SCO5088); minimal PKS acyl carrier protein: 2SCG18.19c (SCO1272), SCBAC28G1.15 (SCO5089).
2) 3,5,7,9,11,13,15-Heptaoxo-hexadecanoyl-[acp] <=> 7,9,12-Octaketide intermediate 1 (R09259). Catalysed by minimal PKS ketosynthase (KS/KS alpha): SCBAC28G1.13; minimal PKS chain-length factor (CLF/KS beta): SCBAC28G1.14; minimal PKS acyl carrier protein: 2SCG18.19c, SCBAC28G1.15.
3) 7,9,12-Octaketide intermediate 1 <=> 7,9,12-Octaketide intermediate 2. 7,9,12-Octaketide intermediate 1 + NADPH + H+ <=> 7,9,12-Octaketide intermediate 2 + NADP+ (R09262, EC 1.1.1.-). Catalysed by ketoreductase: SCBAC28G1.12c (SCO5086).
4) 7,9,12-Octaketide intermediate 2 <=> 7,9,12-Octaketide intermediate 3. 7,9,12-Octaketide intermediate 2 <=> 7,9,12-Octaketide intermediate 3 + 2 H2O (R09265, EC 4.2.1.-). Catalysed by aromatase: SCBAC28G1.16 (SCO5090).
5) 7,9,12-Octaketide intermediate 3 <=> Octaketide bicyclic intermediate. 7,9,12-Octaketide intermediate 3 <=> Octaketide bicyclic intermediate + H2O (R09305, EC 4.-.-.-). Catalysed by cyclase: SCBAC28G1.17 (SCO5091).
6) From the substrate of step 1: Malonamoyl-[acyl-carrier protein] + Malonyl-CoA <=> 18-Carbamoyl-3,5,7,9,11,13,15,17-octaoxooctadecanoyl-[acp]. Malonamoyl-[acyl-carrier protein] + 8 Malonyl-CoA <=> 18-Carbamoyl-3,5,7,9,11,13,15,17-octaoxooctadecanoyl-[acp] + 8 CO2 + 8 CoA (R11516, EC 2.3.1.260). Catalysed by minimal PKS ketosynthase (KS/KS alpha): SCBAC28G1.13; minimal PKS chain-length factor (CLF/KS beta): SCBAC28G1.14; minimal PKS acyl carrier protein: 2SCG18.19c, SCBAC28G1.15.
7) 18-Carbamoyl-3,5,7,9,11,13,15,17-octaoxooctadecanoyl-[acp] <=> C-9 Reduced nonaketamide. 18-Carbamoyl-3,5,7,9,11,13,15,17-octaoxooctadecanoyl-[acp] + NADPH + H+ <=> C-9 Reduced nonaketamide + NADP+ (R06642, EC 1.1.1.-). Catalysed by ketoreductase: SCBAC28G1.12c.
8) C-9 Reduced nonaketamide <=> Nonaketamide monocyclic intermediate. Reaction R09187. No gene is listed for this step.
9) Nonaketamide monocyclic intermediate <=> Nonaketamide tricyclic intermediate. Reaction R09188. No gene is listed for this step.
10) From the substrate of step 6: Malonyl-CoA <=> 3,5,7,9,11,13,15,17,19-Nonaoxo-eicosanoyl-[acp]. 10 Malonyl-CoA + Acyl-carrier protein <=> 3,5,7,9,11,13,15,17,19-Nonaoxo-eicosanoyl-[acp] + 10 CO2 + 10 CoA (R06643, EC 2.3.1.235, 2.3.1.-). Catalysed by minimal PKS ketosynthase (KS/KS alpha): SCBAC28G1.13; minimal PKS chain-length factor (CLF/KS beta): SCBAC28G1.14; minimal PKS acyl carrier protein: 2SCG18.19c, SCBAC28G1.15.
11) 3,5,7,9,11,13,15,17,19-Nonaoxo-eicosanoyl-[acp] => 7,9,12-Decaketide intermediate 1. Reaction R09260. No gene is listed for this step.
12) 7,9,12-Decaketide intermediate 1 <=> 7,9,12-Decaketide intermediate 2. 7,9,12-Decaketide intermediate 1 + NADPH + H+ <=> 7,9,12-Decaketide intermediate 2 + NADP+ (R09263, EC 1.1.1.-). Catalysed by ketoreductase: SCBAC28G1.12c.
13) 7,9,12-Decaketide intermediate 2 <=> 7,9,12-Decaketide intermediate 3. Reaction R09266. No gene is listed for this step.
14) 7,9,12-Decaketide intermediate 3 <=> Deoxynogalonate. Reaction R09325. No gene is listed for this step.
15) From the product of step 10: 3,5,7,9,11,13,15,17,19-Nonaoxo-eicosanoyl-[acp] <=> 7,12-Decaketide intermediate 1. Reaction R09268. No gene is listed for this step.
16) 7,12-Decaketide intermediate 1 <=> Decaketide tricyclic intermediate. Reaction R09350. No gene is listed for this step.
17) From the product of step 10: 3,5,7,9,11,13,15,17,19-Nonaoxo-eicosanoyl-[acp] <=> 9,14-Decaketide intermediate 1. Reaction R09269. No gene is listed for this step.

Siroheme biosynthesis, glutamyl-tRNA => siroheme (module M00846, complete in this genome):
1) L-Glutamyl-tRNA(Glu) <=> (S)-4-Amino-5-oxopentanoate. L-Glutamyl-tRNA(Glu) + NADPH + H+ <=> (S)-4-Amino-5-oxopentanoate + tRNA(Glu) + NADP+ (R04109, EC 1.2.1.70). Catalysed by glutamyl-tRNA reductase: SCE68.17c (SCO3319).
2) (S)-4-Amino-5-oxopentanoate <=> 5-Aminolevulinate. 5-Aminolevulinate <=> (S)-4-Amino-5-oxopentanoate (R02272, EC 5.4.3.8). Catalysed by glutamate-1-semialdehyde 2,1-aminomutase: SCF62.27 (SCO0401), SCD65.12 (SCO4469).
3) 5-Aminolevulinate <=> Porphobilinogen. 2 5-Aminolevulinate <=> Porphobilinogen + 2 H2O (R00036, EC 4.2.1.24). Catalysed by porphobilinogen synthase: SCE68.09c (SCO3311).
4) Porphobilinogen <=> Hydroxymethylbilane. 4 Porphobilinogen + H2O <=> Hydroxymethylbilane + 4 Ammonia (R00084, EC 2.5.1.61). Catalysed by hydroxymethylbilane synthase: SCE68.16c (SCO3318), hemC (SCO7343).
5) Hydroxymethylbilane <=> Uroporphyrinogen III. Hydroxymethylbilane <=> Uroporphyrinogen III + H2O (R03165, EC 4.2.1.75). Catalysed by uroporphyrinogen-III synthase: SCE59.17c (SCO2958); uroporphyrinogen III methyltransferase / synthase: SCE68.15c (SCO3317).
6) Uroporphyrinogen III <=> Precorrin 2. 2 S-Adenosyl-L-methionine + Uroporphyrinogen III <=> 2 S-Adenosyl-L-homocysteine + Precorrin 2 (R03194, EC 2.1.1.107). Catalysed by uroporphyrin-III C-methyltransferase / precorrin-2 dehydrogenase / sirohydrochlorin ferrochelatase: SCL11.09c (SCO1553); uroporphyrinogen III methyltransferase / synthase: SCE68.15c.
7) Precorrin 2 <=> Sirohydrochlorin. Precorrin 2 + NAD+ <=> Sirohydrochlorin + NADH + H+ (R03947, EC 1.3.1.76). Catalysed by uroporphyrin-III C-methyltransferase / precorrin-2 dehydrogenase / sirohydrochlorin ferrochelatase: SCL11.09c.
8) Sirohydrochlorin <=> Siroheme. Siroheme + 2 H+ <=> Fe2+ + Sirohydrochlorin (R02864, EC 4.99.1.4). Catalysed by uroporphyrin-III C-methyltransferase / precorrin-2 dehydrogenase / sirohydrochlorin ferrochelatase: SCL11.09c.

Dihydrokalafungin biosynthesis, octaketide => dihydrokalafungin (module M00779, complete in this genome):
1) Octaketide bicyclic intermediate <=> (S)-Chiral alcohol. Octaketide bicyclic intermediate + NADPH + H+ <=> (S)-Chiral alcohol + NADP+ (R09306, EC 1.1.1.-). Catalysed by ketoreductase RED1: SCBAC20F6.15 (SCO5072).
2) (S)-Chiral alcohol <=> (S)-Hemiketal (R09307). Catalysed by ketoreductase RED1: SCBAC20F6.15.
3) (S)-Hemiketal <=> (S)-DNPA. (S)-Hemiketal <=> (S)-DNPA + H2O (R09308, EC 4.2.1.-). Catalysed by ketoreductase RED1: SCBAC20F6.15; actinorhodin biosynthesis protein ActVIA: SCBAC20F6.14c (SCO5071); dehydratase: SCBAC20F6.17 (SCO5074).
4) (S)-DNPA <=> 6-Deoxydihydrokalafungin (R06695). Catalysed by enoyl reductase: SCK15.25 (SCO5023); enoyl reductase: SCBAC28G1.01 (SCO5075).
5) 6-Deoxydihydrokalafungin => Dihydrokalafungin. 6-Deoxydihydrokalafungin + Reduced FMN + Oxygen <=> Dihydrokalafungin + FMN + H2O (R09314, EC 1.14.14.-). Catalysed by two-component flavin-dependent monooxygenase: SCBAC28G1.06 (SCO5080). Then: Reduced FMN + NAD+ <=> FMN + NADH + H+ (R05705, EC 1.5.1.-). Catalysed by flavin reductase ActVB: SCBAC28G1.18 (SCO5092). Then: 6-Deoxydihydrokalafungin + Oxygen <=> Dihydrokalafungin + H2O (R06696). Catalysed by C-6 monooxygenase: SCBAC28G1.07 (SCO5081).

Tryptophan biosynthesis, chorismate => tryptophan (module M00023, complete in this genome):
1) Chorismate <=> Anthranilate. Chorismate + Ammonia <=> Anthranilate + Pyruvate + H2O (R00985, EC 4.1.3.27). Catalysed by anthranilate synthase component I: trpE3 (SCO2043), trpE2 (SCO3214); anthranilate synthase component II: trpG (SCO3213). Alternatively: Chorismate + L-Glutamine <=> Anthranilate + Pyruvate + L-Glutamate (R00986, EC 4.1.3.27). Catalysed by anthranilate synthase component I: trpE3, trpE2; anthranilate synthase component II: trpG.
2) Anthranilate <=> N-(5-Phospho-D-ribosyl)anthranilate. N-(5-Phospho-D-ribosyl)anthranilate + Diphosphate <=> Anthranilate + 5-Phospho-alpha-D-ribose 1-diphosphate (R01073, EC 2.4.2.18). Catalysed by anthranilate phosphoribosyltransferase: trpD1 (SCO2147), trpD2 (SCO3212).
3) N-(5-Phospho-D-ribosyl)anthranilate <=> 1-(2-Carboxyphenylamino)-1-deoxy-D-ribulose 5-phosphate (R03509, EC 5.3.1.24). Catalysed by phosphoribosyl isomerase A: SC4G6.19c.
4) 1-(2-Carboxyphenylamino)-1-deoxy-D-ribulose 5-phosphate <=> Indoleglycerol phosphate. 1-(2-Carboxyphenylamino)-1-deoxy-D-ribulose 5-phosphate <=> Indoleglycerol phosphate + CO2 + H2O (R03508, EC 4.1.1.48). Catalysed by indole-3-glycerol phosphate synthase: trpC1 (SCO2039), trpC2 (SCO3211).
5) Indoleglycerol phosphate <=> L-Tryptophan. L-Serine + Indoleglycerol phosphate <=> L-Tryptophan + D-Glyceraldehyde 3-phosphate + H2O (R02722, EC 4.2.1.20). Catalysed by tryptophan synthase alpha chain: trpA (SCO2036); tryptophan synthase beta chain: trpB (SCO2037).

Glyoxylate cycle (module M00012, complete in this genome):
1) Acetyl-CoA + Oxaloacetate <=> Citrate. Citrate + CoA <=> Acetyl-CoA + H2O + Oxaloacetate (R00351, EC 2.3.3.1). Catalysed by citrate synthase: citA (SCO2736), SCD10.20 (SCO4388), SCO5831, SCO5832.
2) Citrate <=> cis-Aconitate. Citrate <=> cis-Aconitate + H2O (R01325, EC 4.2.1.3). Catalysed by aconitate hydratase A / 2-methylisocitrate dehydratase: SCBAC1C11.02 (SCO5999).
3) cis-Aconitate <=> Isocitrate. Isocitrate <=> cis-Aconitate + H2O (R01900, EC 4.2.1.3). Catalysed by aconitate hydratase A / 2-methylisocitrate dehydratase: SCBAC1C11.02.
4) Isocitrate <=> Glyoxylate. Isocitrate <=> Succinate + Glyoxylate (R00479, EC 4.1.3.1). Catalysed by isocitrate/methylisocitrate lyase: SCBAC19F3.09 (SCO0982).
5) Acetyl-CoA + Glyoxylate <=> (S)-Malate. (S)-Malate + CoA <=> Acetyl-CoA + H2O + Glyoxylate (R00472, EC 2.3.3.9). Catalysed by malate synthase: SCBAC19F3.10 (SCO0983), SCAH10.08c (SCO6243).
6) (S)-Malate <=> Oxaloacetate. (S)-Malate + NAD+ <=> Oxaloacetate + NADH + H+ (R00342, EC 1.1.1.37). Catalysed by malate dehydrogenase: SC2A6.12 (SCO4827).

Threonine biosynthesis, aspartate => homoserine => threonine (module M00018, complete in this genome):
1) L-Aspartate <=> 4-Phospho-L-aspartate. ATP + L-Aspartate <=> ADP + 4-Phospho-L-aspartate (R00480, EC 2.7.2.4). Catalysed by aspartate kinase: SC66T3.26c (SCO3615).
2) 4-Phospho-L-aspartate <=> L-Aspartate 4-semialdehyde. L-Aspartate 4-semialdehyde + Orthophosphate + NADP+ <=> 4-Phospho-L-aspartate + NADPH + H+ (R02291, EC 1.2.1.11). Catalysed by aspartate-semialdehyde dehydrogenase: SC8E4A.10 (SCO2640), SC66T3.25c (SCO3614).
3) L-Aspartate 4-semialdehyde <=> L-Homoserine. L-Homoserine + NAD+ <=> L-Aspartate 4-semialdehyde + NADH + H+ (R01773, EC 1.1.1.3). Catalysed by homoserine dehydrogenase: SCF51.19c (SCO0420), thrA (SCO5354). Alternatively: L-Homoserine + NADP+ <=> L-Aspartate 4-semialdehyde + NADPH + H+ (R01775, EC 1.1.1.3). Catalysed by homoserine dehydrogenase: SCF51.19c, thrA.
4) L-Homoserine <=> O-Phospho-L-homoserine. ATP + L-Homoserine <=> ADP + O-Phospho-L-homoserine (R01771, EC 2.7.1.39). Catalysed by homoserine kinase: thrB (SCO5356).
5) O-Phospho-L-homoserine <=> L-Threonine. O-Phospho-L-homoserine + H2O <=> L-Threonine + Orthophosphate (R01466, EC 4.2.3.1). Catalysed by threonine synthase: SCD95A.26 (SCO4293), thrC (SCO5355).

Lycopene biosynthesis, geranylgeranyl-PP => lycopene (module M00097, complete in this genome):
1) Geranylgeranyl diphosphate <=> Prephytoene diphosphate. 2 Geranylgeranyl diphosphate <=> Diphosphate + Prephytoene diphosphate (R02065, EC 2.5.1.32). Catalysed by 15-cis-phytoene synthase: SCJ1.36 (SCO0187), SC6A5.09 (SCO6760).
2) Prephytoene diphosphate <=> 15-cis-Phytoene. Prephytoene diphosphate <=> Diphosphate + 15-cis-Phytoene (R04218, EC 2.5.1.32). Catalysed by 15-cis-phytoene synthase: SCJ1.36, SC6A5.09.
3) 15-cis-Phytoene <=> 15,9'-dicis-Phytofluene. Reaction R09653. No gene is listed for this step.
4) 15,9'-dicis-Phytofluene <=> 9,15,9'-tricis-zeta-Carotene. Reaction R09654. No gene is listed for this step.
5) 9,15,9'-tricis-zeta-Carotene <=> 9,9'-dicis-zeta-Carotene. Reaction R09655. No gene is listed for this step.
6) 9,9'-dicis-zeta-Carotene <=> 7,9,9'-tricis-Neurosporene. Reaction R09656. No gene is listed for this step.
7) 7,9,9'-tricis-Neurosporene <=> 7,9,7',9'-tetracis-Lycopene. Reaction R09658. No gene is listed for this step.
8) 7,9,7',9'-tetracis-Lycopene <=> Lycopene. Reaction R07512. No gene is listed for this step.
9) From the product of step 2: 15-cis-Phytoene <=> all-trans-Phytofluene. 15-cis-Phytoene + Acceptor <=> all-trans-Phytofluene + Reduced acceptor (R09692, EC 1.3.99.28, 1.3.99.29, 1.3.99.31). Catalysed by phytoene desaturase: SCJ1.35 (SCO0186).
10) all-trans-Phytofluene <=> all-trans-zeta-Carotene. all-trans-Phytofluene + Acceptor <=> all-trans-zeta-Carotene + Reduced acceptor (R04787, EC 1.3.99.28, 1.3.99.29, 1.3.99.31). Catalysed by phytoene desaturase: SCJ1.35.
11) all-trans-zeta-Carotene <=> all-trans-Neurosporene. all-trans-zeta-Carotene + Reduced acceptor + Oxygen <=> all-trans-Neurosporene + 2 H2O + Acceptor (R04798, EC 1.3.99.26, 1.3.99.28, 1.3.99.31). Catalysed by phytoene desaturase: SCJ1.35.
12) all-trans-Neurosporene <=> Lycopene. all-trans-Neurosporene + Reduced acceptor + Oxygen <=> Lycopene + Acceptor + 2 H2O (R04800, EC 1.3.99.26, 1.3.99.31). Catalysed by phytoene desaturase: SCJ1.35.

Ornithine-ammonia cycle (module M00978, complete in this genome):
1) Ammonia <=> L-Glutamine. ATP + L-Glutamate + Ammonia <=> ADP + Orthophosphate + L-Glutamine (R00253, EC 6.3.1.2). Catalysed by glutamine synthetase: SCI35.35c (SCO1613), SC3H12.06 (SCO2198), SC10B7.05 (SCO2210), SC1G2.03 (SCO2241), SC6F7.15c (SCO6962).
2) L-Glutamine <=> Carbamoyl phosphate. 2 ATP + L-Glutamine + HCO3- + H2O <=> 2 ADP + Orthophosphate + L-Glutamate + Carbamoyl phosphate (R00575, EC 6.3.5.5). Catalysed by carbamoyl-phosphate synthase large subunit: SC9C5.07c (SCO1483); carbamoyl-phosphate synthase small subunit: SC9C5.08c (SCO1484).
3) Carbamoyl phosphate <=> L-Citrulline. Carbamoyl phosphate + L-Ornithine <=> Orthophosphate + L-Citrulline (R01398, EC 2.1.3.3). Catalysed by ornithine carbamoyltransferase: StBAC16H6.11 (SCO5976).
4) L-Citrulline <=> N-(L-Arginino)succinate. ATP + L-Citrulline + L-Aspartate <=> AMP + Diphosphate + N-(L-Arginino)succinate (R01954, EC 6.3.4.5). Catalysed by argininosuccinate synthase: SC4G1.02 (SCO7036).
5) N-(L-Arginino)succinate <=> L-Arginine. N-(L-Arginino)succinate <=> Fumarate + L-Arginine (R01086, EC 4.3.2.1). Catalysed by argininosuccinate lyase: SCL24.06c (SCO1570).
6) L-Arginine <=> CO2 + Ammonia. L-Arginine + 2 H2O <=> L-Ornithine + CO2 + 2 Ammonia (R13308, EC 3.5.3.27). Catalysed by arginine dihydrolase: 2SCG58.22 (SCO1222).

Pantothenate biosynthesis, valine/L-aspartate => pantothenate (module M00119, complete in this genome):
1) L-Valine <=> 3-Methyl-2-oxobutanoic acid. Reaction R01214 (SCL11.02c, ilvE), as in step 5 of module M00019.
2) 3-Methyl-2-oxobutanoic acid <=> 2-Dehydropantoate. 5,10-Methylenetetrahydrofolate + 3-Methyl-2-oxobutanoic acid + H2O <=> Tetrahydrofolate + 2-Dehydropantoate (R01226, EC 2.1.2.11). Catalysed by 3-methyl-2-oxobutanoate hydroxymethyltransferase: panB (SCO2256).
3) 2-Dehydropantoate <=> (R)-Pantoate. (R)-Pantoate + NADP+ <=> 2-Dehydropantoate + NADPH + H+ (R02472, EC 1.1.1.169). Catalysed by 2-dehydropantoate 2-reductase: SCF76.02c (SCO0462), SC4B5.12c (SCO6562).
4) New starting compound: L-Aspartate <=> beta-Alanine. L-Aspartate <=> beta-Alanine + CO2 (R00489, EC 4.1.1.11, 4.1.1.15). Catalysed by aspartate 1-decarboxylase: SCBAC19F3.05c (SCO0978); glutamate decarboxylase: SCE9.23 (SCO3416).
5) (R)-Pantoate + beta-Alanine <=> Pantothenate. ATP + (R)-Pantoate + beta-Alanine <=> AMP + Diphosphate + Pantothenate (R02473, EC 6.3.2.1). Catalysed by pantoate--beta-alanine ligase: SCE94.34c (SCO3383).

Leucine biosynthesis, 2-oxoisovalerate => 2-oxoisocaproate (module M00432, complete in this genome):
1) 3-Methyl-2-oxobutanoic acid + Acetyl-CoA <=> alpha-Isopropylmalate. alpha-Isopropylmalate + CoA <=> Acetyl-CoA + 3-Methyl-2-oxobutanoic acid + H2O (R01213, EC 2.3.3.13). Catalysed by 2-isopropylmalate synthase: SCC121.31c (SCO2528), SC1C2.10 (SCO5529).
